Pathway: Biosynthesis of unsaturated fatty acids - Brucella melitensis NI
KEGG pathway bmw01040
Organism: Brucella melitensis NI (Prokaryotes > Bacteria > Alphaproteobacteria > Brucella)
Genes are placed on KEGG's reference pathway by orthology. The organism may not use every step.
Class: Metabolism > Lipid metabolism

[Reactions]
* Palmitoyl-CoA => Hexadecanoic acid. Palmitoyl-CoA + H2O <=> CoA + Hexadecanoic acid (R01274, EC 3.1.2.2, 3.1.2.20, 3.1.2.-). Catalysed by acyl-CoA thioesterase I: BMNI_I0083; acyl-CoA thioesterase II: BMNI_I1804; acyl-CoA thioesterase: BMNI_I1455.
